De Novo Triacylglycerol Biosynthesis TG(18:2(9Z,12Z)/20:4(8Z,11Z,14Z,17Z)/22:6(4Z,7Z,10Z,13Z,16Z,19Z)) (SMP0090824, PW091844)

Organism: Rattus norvegicus
Category: Metabolic

Summary:
A triglyceride (TG, triacylglycerol, TAG, or triacylglyceride) is an ester derived from glycerol and three fatty acids. Triglycerides are the main constituents of body fat in humans and other animals, as well as vegetable fat. They are also present in the blood to enable the bidirectional transference of adipose fat and blood glucose from the liver, and are a major component of human skin oils (Wikipedia). De novo biosynthesis of triglycerides is also known as the phosphatidic acid pathway, and it is mainly associated with the liver and adipose tissue. All membrane-localized enzymes are coloured dark green in the image. First, dihydroxyacetone phosphate (or glycerone phosphate) from glycolysis is used by the cytosolic enzyme glycerol-3-phosphate dehydrogenase [NAD(+)] to synthesize sn-glycerol 3-phosphate. Second, the mitochondrial outer membrane enzyme glycerol-3-phosphate acyltransferase esterifies an acyl-group to the sn-1 position of sn-glycerol 3-phosphate to form 1-acyl-sn-glycerol 3-phosphate (lysophosphatidic acid or LPA). The next three steps are localized to the endoplasmic reticulum membrane. The enzyme 1-acyl-sn-glycerol-3-phosphate acyltransferase converts LPA into phosphatidic acid (1,2-diacyl-sn-glycerol 3-phosphate) by esterifying an acyl-group to the sn-2 position of the glycerol backbone. Next, magnesium-dependent phosphatidate phosphatase catalyzes the conversion of phosphatidic acid into diacylglycerol. Last, the enzyme diacylglycerol O-acyltransferase synthesizes triacylglycerol from diacylglycerol and a fatty acyl-CoA.

Proteins:
Glycerol-3-phosphate dehydrogenase [NAD(+)] (Gpd1l, D3ZAP9); Glycerol-3-phosphate acyltransferase 2, mitochondrial (Gpat2, D3ZI76); 1-acylglycerol-3-phosphate O-acyltransferase 1; Lipin 2; Diacylglycerol O-acyltransferase 1 (Dgat1, Q9ERM3)

Metabolites:
Coenzyme A; DG(18:2(9Z,12Z)/20:4(8Z,11Z,14Z,17Z)/0:0); Dihydroxyacetone phosphate; Docosahexaenoyl-CoA; Eicosatetraenoyl-CoA; Glycerol 3-phosphate; Hydrogen Ion; LPA(18:2(9Z,12Z)/0:0); Linoleoyl-CoA; NAD; NADH; PA(18:2(9Z,12Z)/20:4(8Z,11Z,14Z,17Z)); Phosphate; TG(18:2(9Z,12Z)/20:4(8Z,11Z,14Z,17Z)/22:6(4Z,7Z,10Z,13Z,16Z,19Z)); Water

Reactions:
1. NADH + Dihydroxyacetone phosphate + Hydrogen Ion => NAD + Glycerol 3-phosphate; catalyst: Glycerol-3-phosphate dehydrogenase [NAD(+)], cytoplasmic (Gpd1l)
2. Linoleoyl-CoA + Glycerol 3-phosphate => Coenzyme A + LPA(18:2(9Z,12Z)/0:0); catalyst: Glycerol-3-phosphate acyltransferase 2, mitochondrial (Gpat2)
3. Transport: LPA(18:2(9Z,12Z)/0:0) [Mitochondrial Outer Membrane] => LPA(18:2(9Z,12Z)/0:0) [Endoplasmic Reticulum Membrane]
4. LPA(18:2(9Z,12Z)/0:0) + Eicosatetraenoyl-CoA => Coenzyme A + PA(18:2(9Z,12Z)/20:4(8Z,11Z,14Z,17Z)); catalyst: 1-acylglycerol-3-phosphate O-acyltransferase 1
5. Water + PA(18:2(9Z,12Z)/20:4(8Z,11Z,14Z,17Z)) => DG(18:2(9Z,12Z)/20:4(8Z,11Z,14Z,17Z)/0:0) + Phosphate; catalyst: Lipin 2
6. Docosahexaenoyl-CoA + DG(18:2(9Z,12Z)/20:4(8Z,11Z,14Z,17Z)/0:0) => Coenzyme A + TG(18:2(9Z,12Z)/20:4(8Z,11Z,14Z,17Z)/22:6(4Z,7Z,10Z,13Z,16Z,19Z)); catalyst: Diacylglycerol O-acyltransferase (Dgat1)

Linked pathways:
Glycolysis via Dihydroxyacetone phosphate